Vitamin B6 metabolism in Gallibacterium anatis UMN179
Subsystem of KBase model GCF_000209675.1, a genome-scale metabolic model of Gallibacterium anatis UMN179. It holds 7 reactions and 6 genes.
The model file names no subsystems; reactions are grouped by the subsystem or pathway that their identifiers have in BiGG, VMH, KEGG or MetaCyc, so a group may be only a fragment of its pathway.

1. D-erythrose 4-phosphate:NAD+ oxidoreductase, EC 1.2.1.72
   H2O + NAD + D-Erythrose4-phosphate => NADH + 2 H+ + 4-Phosphoerythronate  (cytosol)
   Genes: UMN179_RS03865

2. ATP:pyridoxal 5'-phosphotransferase, EC 2.7.1.35
   ATP + Pyridoxal <=> ADP + Pyridoxal phosphate + H+  (cytosol)
   Genes: UMN179_RS10610

3. O-Phospho-4-hydroxy-L-threonine phospho-lyase (adding water), EC 4.2.3.1
   H2O + 4-(Phosphonooxy)-threonine => Phosphate + 4-Hydroxy-L-threonine  (cytosol)
   Genes: UMN179_RS09530

4. ATP:pyridoxine 5'-phosphotransferase, EC 2.7.1.-, 2.7.1.35
   ATP + Pyridoxol <=> ADP + H+ + Pyridoxine phosphate  (cytosol)
   Genes: UMN179_RS10610

5. ATP:pyridoxal 5'-phosphotransferase, EC 2.7.1.35
   ATP + PM <=> ADP + H+ + Pyridoxamine phosphate  (cytosol)
   Genes: UMN179_RS10610

6. Pyridoxal 5-phosphate synthase
   L-Glutamine + Glyceraldehyde3-phosphate + D-Ribulose5-phosphate => 3 H2O + Phosphate + Pyridoxal phosphate + L-Glutamate + H+  (cytosol)
   Genes: UMN179_RS03115 or UMN179_RS03120

7. O-Phospho-4-hydroxy-L-threonine:2-oxoglutarate aminotransferase, EC 2.6.1.52
   2-Oxoglutarate + 4-(Phosphonooxy)-threonine <=> L-Glutamate + 2-Oxo-3-hydroxy-4-phosphobutanoate  (cytosol)
   Genes: UMN179_RS10360

Genes: UMN179_RS03865, UMN179_RS10610, UMN179_RS09530, UMN179_RS03115, UMN179_RS03120, UMN179_RS10360